Folate biosynthesis in an organism or community that the file does not name
Subsystem of Model_iCZ946 (Fabian11lrg/CobraPy-Model-Photosynthesis), a genome-scale metabolic model of an organism or community that the file does not name. It holds 18 reactions and 12 genes.

reaction | equation | compartment | EC | gene rule | PMID
10-Formyltetrahydrofolate:L-glutamate ligase (ADP-forming) | 10-Formyltetrahydrofolate + ATP + L-Glutamate => 10-Formyltetrahydrofolyl L-glutamate + ADP + Phosphate | mitochondrion | 6.3.2.17 | genemark_Scaffold_89-abinit-gene-0.34 or maker_Scaffold_2187-snap-gene-0.47 | -
chorismate:L-glutamine aminotransferase | chorismate + L-Glutamine => 4-Amino-4-deoxychorismate + L-Glutamate | cytoplasm | 2.6.1.85 | genemark_Scaffold_325-abinit-gene-0.38 | -
4-amino-4-deoxychorismate pyruvate-lyase | 4-Amino-4-deoxychorismate => 4-Aminobenzoate + H+ + Pyruvate | cytoplasm | 4.1.3.38 | augustus_masked_Scaffold_1048-abinit-gene-0.1 | -
2-Amino-4-hydroxy-6-hydroxymethyl-7,8-dihydropteridine:4-aminobenzoate 2-amino-4-hydroxydihydropteridine-6-methenyltransferase | 2-Amino-4-hydroxy-6-hydroxymethyl-7,8-dihydropteridine + 4-Aminobenzoate => Dihydropteroate + H2O | cytoplasm | 2.5.1.15 | - | -
7,8-dihydropteroate:L-glutamate ligase (ADP-forming) | ATP + Dihydropteroate + L-Glutamate => ADP + 7,8-Dihydrofolate + H+ + Phosphate | cytoplasm | 6.3.2.12, 6.3.2.17 | maker_Scaffold_2187-snap-gene-0.47 or genemark_Scaffold_89-abinit-gene-0.34 | -
2-Amino-4-hydroxy-6-hydroxymethyl-7,8-dihydropteridine-diphosphate:4-aminobenzoate 2-amino-4-hydroxydihydropteridine-6-methenyltransferase | 2-Amino-7,8-dihydro-4-hydroxy-6-(diphosphooxymethyl)pteridine + 4-Aminobenzoate => Dihydropteroate + H+ + Diphosphate | cytoplasm | 2.5.1.15 | - | -
10-Formyltetrahydrofolate:L-glutamate ligase (ADP-forming) | 10-Formyltetrahydrofolate + ATP + L-Glutamate => 10-Formyltetrahydrofolyl L-glutamate + ADP + Phosphate | cytoplasm | 6.3.2.12, 6.3.2.17 | maker_Scaffold_2187-snap-gene-0.47 or genemark_Scaffold_89-abinit-gene-0.34 | -
Tetrahydrofolate:L-glutamate gamma-ligase (ADP-forming) | ATP + L-Glutamate + 5,6,7,8-Tetrahydrofolate => ADP + Phosphate + Tetrahydrofolyl-[Glu](2) | cytoplasm | 6.3.2.12, 6.3.2.17 | maker_Scaffold_2187-snap-gene-0.47 or genemark_Scaffold_89-abinit-gene-0.34 | -
gamma-glutamyl hydrolase | H2O + Tetrahydrofolyl-[Glu](2) => L-Glutamate + H+ + 5,6,7,8-Tetrahydrofolate | cytoplasm | 3.4.19.9 | maker_Scaffold_1600-augustus-gene-0.4 or maker_Scaffold_374-snap-gene-0.188 | -
Dihydrofolate:NAD+ oxidoreductase | Folate + H+ + NADH => 7,8-Dihydrofolate + NAD+ | cytoplasm | 1.5.1.3 | maker_Scaffold_2594-augustus-gene-0.16 | -
GTP 7,8-8,9-dihydrolase | GTP + H2O => 2-Amino-4-hydroxy-6-(erythro-1,2,3-trihydroxypropyl)dihydropteridinetriphosphate + Formate + 2 H+ | cytoplasm | 3.5.4.16 | augustus_masked_Scaffold_899-abinit-gene-0.23 | -
2-Amino-4-hydroxy-6-(erythro-1,2,3-trihydroxypropyl) dihydropteridine triphosphate phosphohydrolase (alkaline optimum) | 2-Amino-4-hydroxy-6-(erythro-1,2,3-trihydroxypropyl)dihydropteridinetriphosphate + 3 H2O => 2-Amino-4-hydroxy-6-(D-erythro-1,2,3-trihydroxypropyl)-7,8-dihydropteridine + H+ + 3 Phosphate | cytoplasm | 3.1.3.1 | maker_Scaffold_37-snap-gene-0.50 | -
2-Amino-4-hydroxy-6-(D-erythro-1,2,3-trihydroxypropyl)-7,8-dihydropteridine glycolaldehyde-lyase | 2-Amino-4-hydroxy-6-(D-erythro-1,2,3-trihydroxypropyl)-7,8-dihydropteridine <=> 2-Amino-4-hydroxy-6-hydroxymethyl-7,8-dihydropteridine + Glycolaldehyde | cytoplasm | 4.1.2.25 | maker_Scaffold_1351-augustus-gene-0.52 | -
ATP:2-amino-4-hydroxy-6-hydroxymethyl-7,8-dihydropteridine 6'-pyrophosphotransferase | 2-Amino-4-hydroxy-6-hydroxymethyl-7,8-dihydropteridine + ATP => 2-Amino-7,8-dihydro-4-hydroxy-6-(diphosphooxymethyl)pteridine + AMP | cytoplasm | 2.7.6.3 | GL433872.1.18 | -
Dihydroneopterin triphosphate pyrophosphatase | 2-Amino-4-hydroxy-6-(erythro-1,2,3-trihydroxypropyl)dihydropteridinetriphosphate + H2O => Dihydroneopterin phosphate + Diphosphate | cytoplasm | 3.6.1.- | maker_Scaffold_58-snap-gene-0.59 | -
Dihydroneopterin monophosphate dephosphorylase | Dihydroneopterin phosphate + H2O => 2-Amino-4-hydroxy-6-(D-erythro-1,2,3-trihydroxypropyl)-7,8-dihydropteridine + Phosphate | cytoplasm | 3.6.1.- | maker_Scaffold_58-snap-gene-0.59 | -
5,6,7,8-Tetrahydrofolate:NAD+ oxidoreductase | Folate + 2 H+ + 2 NADH => 2 NAD+ + 5,6,7,8-Tetrahydrofolate | cytoplasm | 1.5.1.3 | maker_Scaffold_2594-augustus-gene-0.16 | -
5,6,7,8-Tetrahydrofolate:NADP+ oxidoreductase | Folate + 2 H+ + 2 NADPH => 2 NADP+ + 5,6,7,8-Tetrahydrofolate | cytoplasm | 1.5.1.3 | maker_Scaffold_2594-augustus-gene-0.16 | -